Fatty acid elongation in Bacillus anthracis str. Ames
Subsystem of KBase model GCF_000007845.1, a genome-scale metabolic model of Bacillus anthracis str. Ames. It holds 17 reactions and 6 genes.
The model file names no subsystems; reactions are grouped by the subsystem or pathway that their identifiers have in BiGG, VMH, KEGG or MetaCyc, so a group may be only a fragment of its pathway.

1. (S)-3-Hydroxyhexadecanoyl-CoA:NAD+ oxidoreductase (rxn03239_c0), EC 1.1.1.211, 1.1.1.35
   NAD + (S)-3-Hydroxyhexadecanoyl-CoA ⇌ NADH + H+ + 3-Oxopalmitoyl-CoA  (cytosol)
   Genes: BA_5249

2. myristoyl-CoA:acetylCoA C-myristoyltransferase (rxn02804_c0), EC 2.3.1.155, 2.3.1.16
   Acetyl-CoA + Myristoyl-CoA ⇌ CoA + 3-Oxopalmitoyl-CoA  (cytosol)
   Genes: BA_5589 or (BA_5248 and BA_3687 and BA_4240)

3. Hexanoyl-CoA:acetyl-CoA C-acyltransferase (rxn03248_c0), EC 2.3.1.16
   Acetyl-CoA + Hexanoyl-CoA ⇌ CoA + 3-Oxooctanoyl-CoA  (cytosol)
   Genes: BA_5589 or (BA_5248 and BA_3687 and BA_4240)

4. (S)-Hydroxyoctanoyl-CoA:NAD+ oxidoreductase (rxn03246_c0), EC 1.1.1.211, 1.1.1.35
   NAD + (S)-Hydroxyoctanoyl-CoA ⇌ NADH + H+ + 3-Oxooctanoyl-CoA  (cytosol)
   Genes: BA_5249

5. (S)-Hydroxydecanoyl-CoA hydro-lyase (rxn03245_c0), EC 4.2.1.17, 4.2.1.74
   (S)-Hydroxydecanoyl-CoA ⇌ H2O + (2E)-Decenoyl-CoA  (cytosol)
   Genes: BA_4761

6. (S)-3-Hydroxydodecanoyl-CoA hydro-lyase (rxn02911_c0), EC 4.2.1.17, 4.2.1.74
   (S)-3-Hydroxydodecanoyl-CoA ⇌ H2O + (2E)-Dodecenoyl-CoA  (cytosol)
   Genes: BA_4761

7. (S)-3-Hydroxytetradecanoyl-CoA:NAD+ oxidoreductase (rxn06777_c0), EC 1.1.1.211, 1.1.1.35
   NAD + (S)-3-Hydroxytetradecanoyl-CoA ⇌ NADH + H+ + 3-Oxotetradecanoyl-CoA  (cytosol)
   Genes: BA_5249

8. Lauroyl-CoA:acetyl-CoA C-acyltransferase (rxn06510_c0), EC 2.3.1.16
   Acetyl-CoA + Lauroyl-CoA ⇌ CoA + 3-Oxotetradecanoyl-CoA  (cytosol)
   Genes: BA_5589 or (BA_5248 and BA_3687 and BA_4240)

9. (S)-3-Hydroxyhexadecanoyl-CoA hydro-lyase (rxn03240_c0), EC 4.2.1.17, 4.2.1.74
   (S)-3-Hydroxyhexadecanoyl-CoA ⇌ H2O + (2E)-Hexadecenoyl-CoA  (cytosol)
   Genes: BA_4761

10. (S)-Hydroxydecanoyl-CoA:NAD+ oxidoreductase (rxn03244_c0), EC 1.1.1.211, 1.1.1.35
   NAD + (S)-Hydroxydecanoyl-CoA ⇌ NADH + H+ + 3-Oxodecanoyl-CoA  (cytosol)
   Genes: BA_5249

11. Octanoyl-CoA:acetyl-CoA C-acyltransferase (rxn02680_c0), EC 2.3.1.16
   Acetyl-CoA + Octanoyl-CoA ⇌ CoA + 3-Oxodecanoyl-CoA  (cytosol)
   Genes: BA_5589 or (BA_5248 and BA_3687 and BA_4240)

12. (S)-Hydroxyoctanoyl-CoA hydro-lyase (rxn03247_c0), EC 4.2.1.17, 4.2.1.74
   (S)-Hydroxyoctanoyl-CoA ⇌ H2O + (2E)-Octenoyl-CoA  (cytosol)
   Genes: BA_4761

13. Decanoyl-CoA:acetyl-CoA C-acyltransferase (rxn03243_c0), EC 2.3.1.16
   Acetyl-CoA + Decanoyl-CoA ⇌ CoA + 3-Oxododecanoyl-CoA  (cytosol)
   Genes: BA_5589 or (BA_5248 and BA_3687 and BA_4240)

14. (S)-3-Hydroxydodecanoyl-CoA:NAD+ oxidoreductase (rxn03242_c0), EC 1.1.1.211, 1.1.1.35
   NAD + (S)-3-Hydroxydodecanoyl-CoA ⇌ NADH + H+ + 3-Oxododecanoyl-CoA  (cytosol)
   Genes: BA_5249

15. (S)-Hydroxyhexanoyl-CoA:NAD+ oxidoreductase (rxn03249_c0), EC 1.1.1.211, 1.1.1.35
   NAD + (S)-Hydroxyhexanoyl-CoA ⇌ NADH + H+ + 3-Oxohexanoyl-CoA  (cytosol)
   Genes: BA_5249

16. butanoyl-CoA:acetyl-CoA C-butanoyltransferase (rxn00874_c0), EC 2.3.1.16, 2.3.1.9
   Acetyl-CoA + Butyryl-CoA ⇌ CoA + 3-Oxohexanoyl-CoA  (cytosol)
   Genes: BA_5589 or (BA_5248 and BA_3687 and BA_4240) or (BA_5248 and BA_3687 and BA_4240)

17. (S)-3-Hydroxytetradecanoyl-CoA hydro-lyase (rxn03241_c0), EC 4.2.1.17, 4.2.1.74
   (S)-3-Hydroxytetradecanoyl-CoA ⇌ H2O + (2E)-Tetradecenoyl-CoA  (cytosol)
   Genes: BA_4761

Genes: BA_5249, BA_5589, BA_5248, BA_3687, BA_4240, BA_4761